Folate biosynthesis in an organism or community that the file does not name
Subsystem of bin27.mdl (vicru93/Community-scale-metabolic-modelling-in-AD), a genome-scale metabolic model of an organism or community that the file does not name. It holds 15 reactions and 19 genes.
The model file names no subsystems; reactions are grouped by the subsystem or pathway that their identifiers have in BiGG, VMH, KEGG or MetaCyc, so a group may be only a fragment of its pathway.

reaction | equation | compartment | EC | gene rule | PMID
5,6,7,8-tetrahydrobiopterin:NAD+ oxidoreductase | NADH + H+ + Dihydrobiopterin <=> NAD + Tetrahydrobiopterin | cytosol | 1.6.99.7, 1.5.1.34 | bin27.fa_assembly.RAST.CDS.773 and bin27.fa_assembly.RAST.CDS.1951 | -
5,6,7,8-tetrahydrobiopterin:NADP+ oxidoreductase | NADPH + H+ + Dihydrobiopterin <=> NADP + Tetrahydrobiopterin | cytosol | 1.5.1.34 | bin27.fa_assembly.RAST.CDS.773 and bin27.fa_assembly.RAST.CDS.1951 | -
chorismate:L-glutamine aminotransferase | L-Glutamine + Chorismate <=> L-Glutamate + ADC | cytosol | 2.6.1.85 | bin27.fa_assembly.RAST.CDS.1401 and bin27.fa_assembly.RAST.CDS.1401_mRNA | -
4-amino-4-deoxychorismate pyruvate-lyase | ADC => Pyruvate + H+ + ABEE | cytosol | 4.1.3.38 | bin27.fa_assembly.RAST.CDS.1400_mRNA and bin27.fa_assembly.RAST.CDS.1400 | -
2-amino-4-hydroxy-6-hydroxymethyl-7,8-dihydropteridine-diphosphate:4-aminobenzoate 2-amino-4-hydroxydihydropteridine-6-methenyltransferase | ABEE + 2-Amino-4-hydroxy-6-hydroxymethyl-7-8-dihydropteridinediphosphate => PPi + H+ + Dihydropteroate | cytosol | 2.5.1.15 | bin27.fa_assembly.RAST.CDS.1767_mRNA and bin27.fa_assembly.RAST.CDS.1767 | -
2-amino-4-hydroxy-6-hydroxymethyl-7,8-dihydropteridine:4-aminobenzoate 2-amino-4-hydroxydihydropteridine-6-methenyltransferase | ABEE + 6-hydroxymethyl dihydropterin <=> H2O + Dihydropteroate | cytosol | 2.5.1.15 | bin27.fa_assembly.RAST.CDS.1767_mRNA and bin27.fa_assembly.RAST.CDS.1767 | -
GTP 8,9-hydrolase | H2O + GTP => Formamidopyrimidine nucleoside triphosphate | cytosol | 3.5.4.16 | bin27.fa_assembly.RAST.CDS.1704 | -
formamidopyrimidine nucleoside triphosphate amidohydrolase | H2O + Formamidopyrimidine nucleoside triphosphate <=> Formate + H+ + 2,5-Diaminopyrimidine nucleoside triphosphate | cytosol | 3.5.4.16 | bin27.fa_assembly.RAST.CDS.1704 | -
2,5-Diaminopyrimidine nucleoside triphosphate mutase | 2,5-Diaminopyrimidine nucleoside triphosphate <=> 2,5-Diamino-6-(5'-triphosphoryl-3',4'-trihydroxy-2'-oxopentyl)- amino-4-oxopyrimidine | cytosol | 3.5.4.16 | bin27.fa_assembly.RAST.CDS.1704 | -
2-Amino-4-hydroxy-6-(erythro-1,2,3-trihydroxypropyl) dihydropteridine triphosphate hydrolase | 2,5-Diamino-6-(5'-triphosphoryl-3',4'-trihydroxy-2'-oxopentyl)- amino-4-oxopyrimidine => H2O + 7,8-Dihydroneopterin 3'-triphosphate | cytosol | 3.5.4.16 | bin27.fa_assembly.RAST.CDS.1704 | -
Dihydroneopterin triphosphate pyrophosphatase | H2O + 7,8-Dihydroneopterin 3'-triphosphate => PPi + 2 H+ + Dihydroneopterin phosphate | cytosol | 3.6.1.-, 3.6.1.67 | bin27.fa_assembly.RAST.CDS.653 and bin27.fa_assembly.RAST.CDS.653_mRNA | -
Dihydroneopterin monophosphate dephosphorylase | H2O + Dihydroneopterin phosphate => Phosphate + Dihydroneopterin | cytosol | 3.6.1.- | bin27.fa_assembly.RAST.CDS.653 and bin27.fa_assembly.RAST.CDS.653_mRNA | -
2-Amino-4-hydroxy-6-(erythro-1,2,3-trihydroxypropyl) dihydropteridine triphosphate phosphohydrolase (alkaline optimum) | 3 H2O + 7,8-Dihydroneopterin 3'-triphosphate => 3 Phosphate + 3 H+ + Dihydroneopterin | cytosol | 3.1.3.1 | bin27.fa_assembly.RAST.CDS.647 and bin27.fa_assembly.RAST.CDS.1328_mRNA and bin27.fa_assembly.RAST.CDS.1328 and bin27.fa_assembly.RAST.CDS.647_mRNA | -
7-aminomethyl-7-carbaguanine:NADP+ oxidoreductase | 2 NADP + Base Q <=> 2 NADPH + 3 H+ + 7-Cyano-7-deazaguanine | cytosol | 1.7.1.13 | bin27.fa_assembly.RAST.CDS.1209_mRNA and bin27.fa_assembly.RAST.CDS.1209 | -
7-carboxy-7-carbaguanine:ammonia ligase (ADP-forming) | ATP + NH3 + 2-amino-4-oxo-4,7-dihydro-3H-pyrrolo[2,3-d]pyrimidine-5-carboxylate => H2O + ADP + Phosphate + H+ + 7-Cyano-7-deazaguanine | cytosol | 6.3.4.20 | bin27.fa_assembly.RAST.CDS.1211 and bin27.fa_assembly.RAST.CDS.1211_mRNA | -